One subsystem of BiGGr 562_16323, a genome-scale metabolic model of Escherichia coli (genome 562.16323): 208 reactions and 202 genes (part 2 of 2).
The model file names no subsystems; reactions are grouped by the subsystem or pathway that their identifiers have in BiGG, VMH, KEGG or MetaCyc, so a group may be only a fragment of its pathway.

- hydron + NADPH(4-) + dioxygen + phenylacetyl-CoA(4-) => water + NADP(3-) + 2-(1,2-epoxy-1,2-dihydrophenyl)acetyl-CoA(4-) in the cytosol. ring 1,2-phenylacetyl-CoA epoxidase (NADPH), encoded by BPCIENNM_02754 and BPCIENNM_02757 and BPCIENNM_02753 and BPCIENNM_02756 and BPCIENNM_02755. Rhea 32171.
- 2-(1,2-epoxy-1,2-dihydrophenyl)acetyl-CoA(4-) <=> 2-oxepin-2(3H)-ylideneacetyl-CoA(4-) in the cytosol. ring 1,2-epoxyphenylacetyl-CoA isomerase (oxepin-CoA forming), encoded by BPCIENNM_02751. Rhea 31843.
- hydron + NADH(2-) + 3-sulfolactaldehyde(1-) => 3-sulfopropanediol(1-) + NAD(1-) in the cytosol. 3-sulfolactaldehyde reductase, encoded by GAP.
- 3-hydroxypropanal + water + NAD(1-) => 3-hydroxypropionate + 2 hydron + NADH(2-) in the cytosol. 3-Hydroxypropanal Dehydrogenase, encoded by BPCIENNM_02892. Rhea 59432.
- succinyl-CoA(5-) => (S)-methylmalonyl-CoA(5-) in the cytosol. Methylmalonyl-CoA mutase, encoded by BPCIENNM_01056.
- aldehydo-D-galacturonate <=> D-tagaturonate in the cytosol. glucuronate isomerase (D-galacturonate) (EC 5.3.1.12), encoded by BPCIENNM_00769. Rhea 27702.
- acetoacetate + acetyl-CoA(4-) => acetoacetyl-CoA(4-) + acetate in the cytosol. acetyl-CoA:acetoacetyl-CoA transferase (EC 2.8.3.8, 2.8.3.9), encoded by BPCIENNM_02468. Rhea 27806.
- acetyl-CoA(4-) + hexanoate => acetate + hexanoyl-CoA(4-) in the cytosol. Acetyl-CoA:hexanoate-CoA transferase (EC 2.8.3.8), encoded by GAP.
- water + 2-hydroxy-6-oxonona-2,4-dienedioate => hydron + 2-oxopent-4-enoate + succinate(2-) in the cytosol. 2-hydroxy-6-ketonona-2,4-dienedioic acid hydrolase (EC 3.7.1.14), encoded by BPCIENNM_04001.
- water + 2-oxopent-4-enoate => (S)-4-hydroxy-2-oxopentanoate in the cytosol. 2-oxopent-4-enoate hydratase (EC 4.2.1.80), encoded by BPCIENNM_04000.
- (S)-4-hydroxy-2-oxopentanoate => acetaldehyde + pyruvate in the cytosol. 4-hydroxy-2-oxopentanoate aldolase (EC 4.1.2, 4.1.2.n4, 4.1.3.39), encoded by BPCIENNM_03998. Rhea 22624.
- water + 2-hydroxy-6-oxonona-2,4,7-trienedioate => fumarate(2-) + hydron + 2-oxopent-4-enoate in the cytosol. 2-hydroxy-6-ketononotrienedioate hydrolase (EC 3.7.1.14), encoded by BPCIENNM_04001.
- water + alpha,alpha-trehalose 6-phosphate(2-) => D-glucopyranose 6-phosphate(2-) + D-glucopyranose in the cytosol. trehalose-6-phosphate hydrolase (EC 3.2.1.122, 3.2.1.93), encoded by BPCIENNM_04566. Rhea 23008.
- fructoselysine 6-phosphate(1-) + water <=> D-glucopyranose 6-phosphate(2-) + L-lysinium(1+) in the cytosol. Fructoselysine phosphate deglycase, encoded by BPCIENNM_00504. Rhea 28382.
- water + alpha,alpha-trehalose 6-phosphate(2-) => hydrogenphosphate + alpha,alpha-trehalose in the cytosol. trehalose-phosphatase (EC 3.1.3.12), encoded by BPCIENNM_02246. Rhea 23420.
- water + alpha,alpha-trehalose => 2 D-glucopyranose in the cytosol. alpha,alpha-trehalase (EC 3.2.1.28), encoded by BPCIENNM_00355.
- UDP-alpha-D-glucose(2-) <=> UDP-alpha-D-galactose(2-) in the cytosol. UDPglucose 4-epimerase (EC 5.1.3.2), encoded by BPCIENNM_03579. Rhea 22168.
- ATP(4-) + D-mannopyranose => ADP(3-) + hydron + alpha-D-mannose 6-phosphate(2-) in the cytosol. hexokinase (D-mannose:ATP) (EC 2.7.1.1, 2.7.1.7), no gene assigned.
- alpha-D-mannose 1-phosphate(2-) <=> alpha-D-mannose 6-phosphate(2-) in the cytosol. phosphomannomutase (EC 5.4.2.8), encoded by BPCIENNM_02031.
- water + alpha-D-mannose 6-phosphate(2-) => D-mannopyranose + hydrogenphosphate in the cytosol. mannose 6-phosphate phosphatase, encoded by BPCIENNM_03510 or BPCIENNM_02435 or BPCIENNM_00065 or BPCIENNM_00199.
- ATP(4-) + L-ribulose => ADP(3-) + hydron + L-ribulose 5-phosphate(2-) in the cytosol. L-ribulokinase (L-ribulose) (EC 2.7.1.16), encoded by BPCIENNM_04301. Rhea 22072.
- 2-dehydro-3-deoxy-D-gluconate + ATP(4-) => 2-dehydro-3-deoxy-6-phosphonato-D-gluconate(3-) + ADP(3-) + hydron in the cytosol. 2-dehydro-3-deoxygluconokinase (EC 2.7.1.178, 2.7.1.45), encoded by BPCIENNM_00348. Rhea 14797.
- ATP(4-) + beta-D-fructofuranose 1-phosphate(2-) => ADP(3-) + beta-D-fructofuranose 1,6-bisphosphate(4-) + hydron in the cytosol. fructose-1-phosphate kinase (EC 2.7.1.56), encoded by BPCIENNM_01827. Rhea 14213.
- ATP(4-) + L-fuculose => ADP(3-) + L-fuculose 1-phosphate(2-) + hydron in the cytosol. L-fuculokinase (EC 2.7.1.51), encoded by BPCIENNM_01180. Rhea 12376.
- N-acetyl-D-mannosamine + ATP(4-) => N-acetyl-D-mannopyranosamine 6-phosphate(2-) + ADP(3-) + hydron in the cytosol. N-acetyl-D-mannosamine kinase (EC 2.7.1.60), encoded by BPCIENNM_00641.
- N-acetyl-D-mannopyranosamine 6-phosphate(2-) <=> N-acetyl-D-glucosamine 6-phosphate(2-) in the cytosol. N-acetylmannosamine 6-phosphate epimerase (EC 5.1.3.9), encoded by BPCIENNM_00640.
- N-acetyl-D-glucosamine 6-phosphate(2-) + water => acetate + alpha-D-glucosamine 6-phosphate(1-) in the cytosol. N-acetylglucosamine-6-phosphate deacetylase (EC 3.5.1.25), encoded by BPCIENNM_03658.
- alpha-D-glucosamine 6-phosphate(1-) + water => beta-D-fructofuranose 6-phosphate(2-) + ammonium in the cytosol. glucosamine-6-phosphate deaminase (EC 3.5.99.6), encoded by BPCIENNM_03657. Rhea 12172.
- 2-dehydro-3-deoxy-D-galactonate + ATP(4-) => 6-phosphonato-2-dehydro-3-deoxy-D-galactate(3-) + ADP(3-) + hydron in the cytosol. 2-dehydro-3-deoxygalactonokinase (EC 2.7.1.178, 2.7.1.58), encoded by BPCIENNM_00062. Rhea 16525.
- ATP(4-) + fructosyllysine(1+) => ADP(3-) + fructoselysine 6-phosphate(1-) + hydron in the cytosol. Fructoselysine Kinase, encoded by BPCIENNM_00502. Rhea 28378.
- ATP(4-) + alpha-D-ribose 1-phosphate(2-) => ADP(3-) + hydron + alpha-D-ribose 1,5-bisphosphate(4-) in the cytosol. ribose 1-phosphokinase, no gene assigned. Rhea 29775.
- ATP(4-) + alpha-D-ribose 1,5-bisphosphate(4-) => ADP(3-) + 5-O-phosphonato-alpha-D-ribofuranosyl diphosphate(5-) in the cytosol. ribose-1,5-bisphosphokinase (EC 2.7.4.23), encoded by BPCIENNM_04726. Rhea 20109.
- ATP(4-) + L-rhamnulose => ADP(3-) + hydron + L-rhamnulose 1-phosphate(2-) in the cytosol. rhamnulokinase (EC 2.7.1.5), encoded by BPCIENNM_00280. Rhea 20117.
- ATP(4-) + L-xylulose => ADP(3-) + hydron + L-xylulose 5-phosphate(2-) in the cytosol. L-xylulokinase (EC 2.7.1.53), encoded by BPCIENNM_04301 or BPCIENNM_04981. Rhea 18869.
- ATP(4-) + methylphosphonate(1-) => adenine + alpha-D-ribose 1-methylphosphonate 5-triphosphate(5-) in the cytosol. ?-D-ribose 1-methylphosphonate 5-triphosphate synthase, encoded by BPCIENNM_04724 and BPCIENNM_04720 and BPCIENNM_04721 and BPCIENNM_04719. Rhea 34679.
- water + alpha-D-ribose 1-methylphosphonate 5-triphosphate(5-) => hydron + diphosphate(3-) + alpha-D-ribose 1-methylphosphonate 5-phosphate(3-) in the cytosol. RPnTP hydrolase, encoded by BPCIENNM_04725. Rhea 34683.
- alpha-D-ribose 1-methylphosphonate 5-phosphate(3-) => methane + 5-phosphonato-alpha-D-ribose cyclic-1,2-phosphate(3-) in the cytosol. carbon-phosphorous lyase, encoded by BPCIENNM_04722.
- water + 5-phosphonato-alpha-D-ribose cyclic-1,2-phosphate(3-) => hydron + alpha-D-ribose 1,5-bisphosphate(4-) in the cytosol. 5-phospho-?-D-ribosyl 1,2-cyclic phosphate phosphodiesterase, encoded by BPCIENNM_04728. Rhea 34795.
- aldehydo-D-allose + ATP(4-) => ADP(3-) + D-allose 6-phosphate(2-) + hydron in the cytosol. Allose kinase (EC 2.7.1.55), encoded by GAP. Rhea 14805.
- D-allose 6-phosphate(2-) <=> D-psicose 6-phosphate(2-) in the cytosol. Allose 6-phosphate isomerase (EC 5.3.1.6), encoded by GAP. Rhea 28430.
- ATP(4-) + 6-deoxy-6-sulfo-D-fructofuranose(1-) => ADP(3-) + hydron + 6-deoxy-6-sulfo-D-fructofuranose 1-phosphate(3-) in the cytosol. 6-deoxy-6-sulfofructose kinase, encoded by BPCIENNM_00248. Rhea 40443.
- 6-deoxy-6-sulfo-D-fructofuranose 1-phosphate(3-) => glycerone phosphate(2-) + 3-sulfolactaldehyde(1-) in the cytosol. 6-deoxy-6-sulfofructose-1-phosphate aldolase, encoded by GAP.
- D-ribulose 5-phosphate(2-) <=> aldehydo-D-arabinose 5-phosphate(2-) in the cytosol. arabinose-5-phosphate isomerase (EC 5.3.1.13), encoded by BPCIENNM_00660 or BPCIENNM_01284. Rhea 23104.
- L-rhamnopyranose <=> L-rhamnulose in the cytosol. L-rhamnose isomerase (EC 5.3.1.14), encoded by BPCIENNM_00279. Rhea 23160.
- L-tartrate(2-) => water + oxaloacetate(2-) in the cytosol. L(+)-tartrate dehydratase (EC 4.2.1.32), encoded by BPCIENNM_00840 and BPCIENNM_00841. Rhea 15413.
- D-mannonate => 2-dehydro-3-deoxy-D-gluconate + water in the cytosol. D-mannonate hydrolyase (EC 4.2.1.8), encoded by BPCIENNM_04509. Rhea 20097.
- D-altronate => 2-dehydro-3-deoxy-D-gluconate + water in the cytosol. altronate hydrolase (EC 4.2.1.7), encoded by BPCIENNM_00770. Rhea 15957.
- water + lactose => alpha-D-galactose + D-glucopyranose in the cytosol. b-galactosidase (EC 3.2.1.108, 3.2.1.23), encoded by BPCIENNM_04006.
- D-xylopyranose <=> D-xylulose in the cytosol. xylose isomerase (EC 5.3.1.5), encoded by BPCIENNM_04964.
- 2-phosphonatoglycolate(3-) + water => glycolate + hydrogenphosphate in the cytosol. Phosphoglycolate phosphatase (EC 3.1.3.18), encoded by BPCIENNM_00490. Rhea 14369.
- glycolate + ubiquinone-8 => glyoxylate + ubiquinol-8 in the cytosol. Glycolate oxidase, encoded by BPCIENNM_00924 and BPCIENNM_00925 and BPCIENNM_00926.
- glycolate + menaquinone-8 => glyoxylate + menaquinol-8 in the cytosol. Glycolate oxidase, encoded by BPCIENNM_00924 and BPCIENNM_00925 and BPCIENNM_00926.
- 2-demethylmenaquinone-8 + glycolate => 2-demethylmenaquinol-8 + glyoxylate in the cytosol. Glycolate oxidase, encoded by BPCIENNM_00924 and BPCIENNM_00925 and BPCIENNM_00926.
- adenosine + water => adenine + D-ribofuranose in the cytosol. adenosine hydrolase (EC 3.2.2.1, 3.2.2.7, 3.2.2.8), encoded by BPCIENNM_04335. Rhea 18669.
- aldehydo-L-arabinose <=> L-ribulose in the cytosol. L-arabinose isomerase (EC 5.3.1.4, 5.3.1.5), encoded by BPCIENNM_04302.
- alpha-L-fucose <=> L-fuculose in the cytosol. L-fucose isomerase (EC 5.3.1.3), encoded by BPCIENNM_01181.
- water + 2-O-(6-phospho-alpha-D-mannosyl)-D-glycerate => D-glycerate + alpha-D-mannose 6-phosphate(2-) in the cytosol. 2-O-alpha-mannosyl-6-phosphate-D-glycerate hydrolase (EC 3.2.1.170), encoded by BPCIENNM_03607. Rhea 27866.
- N-acetyl-beta-muramate 6-phosphate + water => N-acetyl-D-glucosamine 6-phosphate(2-) + (R)-lactate in the cytosol. N-acetylmuramate 6-phosphate hydrolase (EC 4.2.1.126), encoded by BPCIENNM_01584.
- cytidine + water => cytosine + D-ribofuranose in the cytosol. Cytidine hydrolase (EC 3.2.2.3, 3.2.2.8), encoded by BPCIENNM_01833 or BPCIENNM_03681 or BPCIENNM_04335. Rhea 27958.
- 2-oxoglutarate(2-) + dioxygen + taurine => ammonioacetaldehyde + carbon dioxide + hydron + sulfite + succinate(2-) in the cytosol. Taurine dioxygenase (EC 1.14.11.17), encoded by BPCIENNM_03986.
- 2-deoxy-alpha-D-ribose 1-phosphate(2-) <=> 2-deoxy-D-ribofuranose 5-phosphate(2-) in the cytosol. phosphopentomutase 2 (deoxyribose) (EC 5.4.2.7), encoded by BPCIENNM_04383. Rhea 27658.
- 2-deoxy-D-ribofuranose 5-phosphate(2-) => acetaldehyde + glyceraldehyde 3-phosphate(2-) in the cytosol. deoxyribose-phosphate aldolase (EC 4.1.2.4), encoded by BPCIENNM_04385.
- N-acetyl-beta-neuraminate => N-acetyl-D-mannosamine + pyruvate in the cytosol. N-Acetylneuraminate lyase (EC 4.1.3.3), encoded by BPCIENNM_00638.
- D-glucarate(2-) => 5-dehydro-4-deoxy-D-glucarate(2-) + water in the cytosol. glucarate dehydratase (EC 4.2.1.40), encoded by BPCIENNM_01195 or BPCIENNM_01196. Rhea 14573.
- 5-dehydro-4-deoxy-D-glucarate(2-) => 2-hydroxy-3-oxopropanoate + pyruvate in the cytosol. 5-dehydro-4-deoxyglucarate aldolase (EC 4.1.2.20), encoded by BPCIENNM_00733. Rhea 27726.
- 3-hydroxypyruvate <=> 2-hydroxy-3-oxopropanoate in the cytosol. hydroxypyruvate isomerase (EC 5.3.1.22), encoded by BPCIENNM_03845. Rhea 11952.
- arbutin 6-phosphate(2-) + water => D-glucopyranose 6-phosphate(2-) + hydroquinone in the cytosol. Arbutin 6-phosphate glucohydrolase (EC 3.2.1.86), encoded by BPCIENNM_01070 or BPCIENNM_00088 or BPCIENNM_01275.
- 6 water + myo-inositol hexakisphosphate(12-) => myo-inositol + 6 hydrogenphosphate in the periplasm. Phytase (periplasm), encoded by BPCIENNM_03248.
- water + alpha,alpha-trehalose => 2 D-glucopyranose in the periplasm. alpha,alpha-trehalase (periplasm) (EC 3.2.1.28), encoded by BPCIENNM_03057.
- L-lyxopyranose => L-xylulose in the cytosol. Lyxose isomerase (EC 5.3.1.-), encoded by BPCIENNM_00279. Rhea 28058.
- beta-D-galactose => alpha-D-galactose in the periplasm. aldose-1-epimerase (EC 5.1.3.3), encoded by BPCIENNM_03582. Rhea 28675.
- water + UDP-alpha-D-galactose(2-) => alpha-D-galactose 1-phosphate(2-) + 2 hydron + uridine 5'-monophosphate(2-) in the periplasm. UDPgalactose pyrophosphohydrolase (EC 3.6.1.45), encoded by BPCIENNM_03875.
- alpha-D-galactose 1-phosphate(2-) + water => alpha-D-galactose + hydrogenphosphate in the periplasm. D-galactose 1-phosphatase (EC 3.1.3.94), encoded by BPCIENNM_03227.
- water + UDP-N-acetyl-alpha-D-glucosamine(2-) => N-acetyl-alpha-D-glucosamine 1-phosphate(2-) + 2 hydron + uridine 5'-monophosphate(2-) in the periplasm. UDP-N-acetyl-D-glucosamine pyrophosphohydrolase (periplasm) (EC 3.6.1.45), encoded by BPCIENNM_03875. Rhea 29547.
- N-acetyl-alpha-D-glucosamine 1-phosphate(2-) + water => N-acetyl-D-glucosamine + hydrogenphosphate in the periplasm. N-acetyl-D-glucosamine 1-phosphatase (periplasm) (EC 3.1.3.10), no gene assigned.
- water + UDP-N-acetyl-alpha-D-galactosamine(2-) => N-acetyl-alpha-D-galactosamine 1-phosphate(2-) + 2 hydron + uridine 5'-monophosphate(2-) in the periplasm. UDP-N-acetyl-D-galactosamine pyrophosphohydrolase (periplasm) (EC 3.6.1.45), encoded by BPCIENNM_03875. Rhea 29851.
- N-acetyl-alpha-D-galactosamine 1-phosphate(2-) + water => N-acetyl-alpha-D-galactosamine + hydrogenphosphate in the periplasm. N-acetyl-D-galactosamine 1-phosphatase (periplasm) (EC 3.1.3.10), no gene assigned.
- water + UDP-alpha-D-glucuronate(3-) => 1-phosphonato-alpha-D-glucuronate(3-) + 2 hydron + uridine 5'-monophosphate(2-) in the periplasm. UDP-D-glucuronate pyrophosphohydrolase (periplasm), encoded by BPCIENNM_03875. Rhea 29559.
- 1-phosphonato-alpha-D-glucuronate(3-) + water => D-glucopyranuronate + hydrogenphosphate in the periplasm. Glucuronate 1-phosphate phosphatase (periplasm), no gene assigned.
- water + lactose => alpha-D-galactose + D-glucopyranose in the periplasm. b-galactosidase (EC 3.2.1.108, 3.2.1.23), encoded by BPCIENNM_01865.
- D-arabinopyranose <=> D-ribulose in the cytosol. L-fucose isomerase (EC 5.3.1.3), encoded by BPCIENNM_01181. Rhea 13849.
- water + D-ribofuranose 5-phosphate(2-) => hydrogenphosphate + D-ribofuranose in the periplasm. ribose 5-phosphate phosphatase, encoded by BPCIENNM_04763 or BPCIENNM_03973. Rhea 29471.
- water + uridine => D-ribofuranose + uracil in the cytosol. Uridine hydrolase (EC 3.2.2.3), encoded by BPCIENNM_01833 or BPCIENNM_03681 or BPCIENNM_04335. Rhea 15577.
- galactarate(2-) => 5-dehydro-4-deoxy-D-glucarate(2-) + water in the cytosol. galactarate dehydratase (EC 4.2.1.42), encoded by BPCIENNM_00731. Rhea 16005.
- glycerol 2-phosphate(2-) + water => glycerol + hydrogenphosphate in the periplasm. glycerol 2-phosphate phosphatase (periplasmic) (EC 3.1.3.19), encoded by BPCIENNM_04763 or BPCIENNM_03973. Rhea 13105.
- water + UDP-alpha-D-glucose(2-) => D-glucopyranose 1-phosphate(2-) + 2 hydron + uridine 5'-monophosphate(2-) in the periplasm. UDPglucose pyrophosphohydrolase (EC 3.6.1.45, 3.6.1.8, 3.6.1.9), encoded by BPCIENNM_03875.
- D-galactonate => 2-dehydro-3-deoxy-D-galactonate + water in the cytosol. galactonate dehydratase (EC 4.2.1.140, 4.2.1.6), encoded by BPCIENNM_01770. Rhea 18649.
- 2-deoxy-D-glucopyranose 6-phosphate(2-) + water => 2-deoxy-D-glucopyranose + hydrogenphosphate in the cytosol. 2-deoxyglucose-6-phosphatase (EC 3.1.3.68), encoded by BPCIENNM_00199 or BPCIENNM_02435 or BPCIENNM_01709 or BPCIENNM_03908. Rhea 22236.
- 6-phosphonato-beta-D-glucosyl-(1->4)-D-glucose(2-) + water => D-glucopyranose 6-phosphate(2-) + D-glucopyranose in the cytosol. 6-phospho-beta-glucosidase, encoded by BPCIENNM_02427 or BPCIENNM_01275 or BPCIENNM_00088. Rhea 10772.
- D-tartrate(2-) => water + oxaloacetate(2-) in the cytosol. D(-)-tartrate dehydratase (EC 4.2.1.81), encoded by BPCIENNM_04696. Rhea 18289.
- psicosyllysine(1+) <=> fructosyllysine(1+) in the cytosol. fructoselysine 3-epimerase, encoded by BPCIENNM_00503. Rhea 28390.
- c-di-GMP(2-) + water => pGpG(3-) + hydron in the cytosol. cyclic bis(3->5')diguanylate phosphodiesterase, encoded by BPCIENNM_01511 or BPCIENNM_02656 or BPCIENNM_00349 or BPCIENNM_02907 or BPCIENNM_04039. Rhea 24902.
- 6-phosphonatooxy-D-gluconate + water => D-gluconate + hydrogenphosphate in the cytosol. Phosphogluconate phosphatase, encoded by BPCIENNM_00082 or BPCIENNM_01302.
- glycerol 2-phosphate(2-) + water => glycerol + hydrogenphosphate in the cytosol. glycerol-2-phosphate phosphatase (EC 3.1.3.19), encoded by BPCIENNM_01480. Rhea 13105.
- 2,2'-dithiodiethanol + 2 glutathionate(1-) => glutathione disulfide(2-) + 2 mercaptoethanol in the cytosol. 2-hydroxyethyldisulfide reductase, encoded by BPCIENNM_00907 or BPCIENNM_01700.
- D-5-phenylhydantoin + water => N-carbamoyl-D-phenylglycine in the cytosol. phenylhydantoinase, encoded by BPCIENNM_01098. Rhea 51664.
- 3,4-dihydroxyphenylacetyl-CoA(4-) + water => (3,4-dihydroxyphenyl)acetate + coenzyme A(4-) + hydron in the cytosol. hydroxyphenylacetyl-CoA thioesterase, encoded by BPCIENNM_02749. Rhea 70419.
- diacetylchitobiose-6'-phosphate(2-) + water => acetate + N'-monoacetylchitobiose-6'-phosphate(1-) in the cytosol. chito-oligosaccharide mono-deacetylase, encoded by BPCIENNM_02428. Rhea 35083.
- water + N'-monoacetylchitobiose-6'-phosphate(1-) => N-acetyl-D-glucosamine 6-phosphate(2-) + 2-ammonio-2-deoxy-D-glucopyranose in the cytosol. monoacetylchitobiose-6-phosphate hydrolase, encoded by BPCIENNM_02427. Rhea 35087.
- D-erythrose 4-phosphate(2-) + water => D-erythrose + hydrogenphosphate in the cytosol. erythrose-4-phosphate phosphatase, encoded by BPCIENNM_03510 or BPCIENNM_01709 or BPCIENNM_01302 or BPCIENNM_00199 or BPCIENNM_02435. Rhea 66376.
- water + D-ribulose 5-phosphate(2-) => hydrogenphosphate + D-ribulose in the cytosol. Ribulose-5-Phosphate Phosphatase, encoded by BPCIENNM_01709.
- 3-phosphonatooxypyruvate(3-) + water => 3-hydroxypyruvate + hydrogenphosphate in the cytosol. 3-phosphohydroxypyruvate phosphatase, encoded by BPCIENNM_02347. Rhea 35543.
- beta-D-fructofuranose 1-phosphate(2-) + water => beta-D-fructofuranose + hydrogenphosphate in the cytosol. D-fructose 1-phosphate phosphatase, encoded by BPCIENNM_01302 or BPCIENNM_01709 or BPCIENNM_03510 or BPCIENNM_00065.
- D-xylonate <=> 2-dehydro-3-deoxy-D-arabinonate + water in the cytosol. D-xylonate dehydratase, encoded by GAP. Rhea 19157.
- L-rhamnonate <=> water + 2-dehydro-3-deoxy-L-rhamnonate in the cytosol. L-rhamnonate dehydratase, encoded by GAP. Rhea 23080.
- water + 3-(alpha-D-6-sulfoquinovosyl)-sn-glycerol(1-) => glycerol + 6-sulfo-alpha-D-quinovose(1-) in the cytosol. sulfoquinovosidase, encoded by GAP. Rhea 70727.
- 6-sulfo-alpha-D-quinovose(1-) => 6-deoxy-6-sulfo-D-fructofuranose(1-) in the cytosol. sulfoquinovose isomerase, encoded by GAP.

Subsystem: Alternate Carbon Metabolism